# Exopolysaccharide biosynthesis - Alteromonas macleodii Black Sea 11
KEGG pathway amk00543
Organism: Alteromonas macleodii Black Sea 11 (Prokaryotes > Bacteria > other Gammaproteobacteria > Alteromonas)
Derived from the reference map by orthology, which does not show that the pathway is active here.
Class: Metabolism > Glycan biosynthesis and metabolism

Extracellular polysaccharides or exopolysaccharides (EPS) are diverse macromolecules synthesized by microorganisms and secreted into the surrounding environment. Major parts of biofilms for bacterial communities are formed by exopolysaccharides, such as colonic acid, alginate, Psl polysaccharide, poly-N-acetyl-glucosamine and vibrio polysaccharide. Other examples of EPSs include amylovoran and stewartan in plant-pathogenic bacteria, as well as industrially used xanthan.

## Genes
* AMBLS11_07335: lipopolysaccharide synthesis sugar transferase [K03606; EC 2.7.8.31]
* AMBLS11_04430: UDP-phosphate alpha-N-acetylglucosaminyl 1-phosphate transferase [K02851; EC 2.7.8.33, 2.7.8.35]
* AMBLS11_16265: hypothetical protein [K19295]
* AMBLS11_00765: serine acetyltransferase [K00640; EC 2.3.1.30]
* AMBLS11_12940: serine O-acetyltransferase [K00640; EC 2.3.1.30]
* AMBLS11_13105: acetyltransferase [K00640; EC 2.3.1.30]
* AMBLS11_07415: hypothetical protein [K13658; EC 2.4.1.251]
